De Novo Triacylglycerol Biosynthesis TG(20:5(5Z,8Z,11Z,14Z,17Z)/20:5(5Z,8Z,11Z,14Z,17Z)/20:5(5Z,8Z,11Z,14Z,17Z)) (SMP0086403, PW087422)

Organism: Caenorhabditis elegans
Category: Metabolic

Summary:
A triglyceride (TG, triacylglycerol, TAG, or triacylglyceride) is an ester derived from glycerol and three fatty acids. Triglycerides are the main constituents of body fat in humans and other animals, as well as vegetable fat (Wikipedia). De novo biosynthesis of triglycerides is also known as the phosphatidic acid pathway. All membrane-localized enzymes are coloured dark green in the image. First, dihydroxyacetone phosphate (or glycerone phosphate) from glycolysis is used by the cytoplasmic enzyme glycerol-3-phosphate dehydrogenase [NAD(+)] to synthesize sn-glycerol 3-phosphate. Second, the mitochondrial outer membrane enzyme glycerol-3-phosphate acyltransferase esterifies an acyl-group to the sn-1 position of sn-glycerol 3-phosphate to form 1-acyl-sn-glycerol 3-phosphate (lysophosphatidic acid or LPA). The next three steps are localized to the endoplasmic reticulum membrane. The enzyme 1-acyl-sn-glycerol-3-phosphate acyltransferase converts LPA into phosphatidic acid (1,2-diacyl-sn-glycerol 3-phosphate) by esterifying an acyl-group to the sn-2 position of the glycerol backbone. Next, phosphatidate phosphatase catalyzes the conversion of phosphatidic acid into diacylglycerol. Last, the enzyme diacylglycerol O-acyltransferase synthesizes triacylglycerol from diacylglycerol and a fatty acyl-CoA.

Reactions and transport:
1. NADH + Dihydroxyacetone phosphate + Hydrogen Ion => NAD + Glycerol 3-phosphate; catalysed by Glycerol-3-phosphate dehydrogenase [NAD(+)], cytoplasmic (gpdh-2)
2. Eicosapentaenoyl-CoA + Glycerol 3-phosphate => Coenzyme A + LPA(20:5(5Z,8Z,11Z,14Z,17Z)/0:0); catalysed by Probable glycerol-3-phosphate acyltransferase, mitochondrial (acl-6)
3. Transport: LPA(20:5(5Z,8Z,11Z,14Z,17Z)/0:0) [Mitochondrial Outer Membrane] => LPA(20:5(5Z,8Z,11Z,14Z,17Z)/0:0) [Endoplasmic Reticulum Membrane]
4. Eicosapentaenoyl-CoA + LPA(20:5(5Z,8Z,11Z,14Z,17Z)/0:0) => Coenzyme A + PA(20:5(5Z,8Z,11Z,14Z,17Z)/20:5(5Z,8Z,11Z,14Z,17Z)); catalysed by Putative 1-acyl-sn-glycerol-3-phosphate acyltransferase acl-1 (acl-1)
5. Water + PA(20:5(5Z,8Z,11Z,14Z,17Z)/20:5(5Z,8Z,11Z,14Z,17Z)) => DG(20:5(5Z,8Z,11Z,14Z,17Z)/20:5(5Z,8Z,11Z,14Z,17Z)/0:0) + Phosphate; catalysed by LiPIN (Mammalian lipodystrophy associated) homolog (lpin-1)
6. Eicosapentaenoyl-CoA + DG(20:5(5Z,8Z,11Z,14Z,17Z)/20:5(5Z,8Z,11Z,14Z,17Z)/0:0) => Coenzyme A + TG(20:5(5Z,8Z,11Z,14Z,17Z)/20:5(5Z,8Z,11Z,14Z,17Z)/20:5(5Z,8Z,11Z,14Z,17Z)); catalysed by O-acyltransferase (mboa-2)

Linked pathways:
Glycolysis via Dihydroxyacetone phosphate

Proteins:
Probable glycerol-3-phosphate dehydrogenase 2 (gpdh-2, P34517); O-acyltransferase (mboa-2, Q9NCE1); LiPIN (Mammalian lipodystrophy associated) homolog (lpin-1, Q9XXT5); Putative 1-acyl-sn-glycerol-3-phosphate acyltransferase acl-1 (acl-1, Q93841); Probable glycerol-3-phosphate acyltransferase, mitochondrial (acl-6, Q22949)

Metabolites:
Coenzyme A; DG(20:5(5Z,8Z,11Z,14Z,17Z)/20:5(5Z,8Z,11Z,14Z,17Z)/0:0); Dihydroxyacetone phosphate; Eicosapentaenoyl-CoA; Glycerol 3-phosphate; Hydrogen Ion; LPA(20:5(5Z,8Z,11Z,14Z,17Z)/0:0); NAD; NADH; PA(20:5(5Z,8Z,11Z,14Z,17Z)/20:5(5Z,8Z,11Z,14Z,17Z)); Phosphate; TG(20:5(5Z,8Z,11Z,14Z,17Z)/20:5(5Z,8Z,11Z,14Z,17Z)/20:5(5Z,8Z,11Z,14Z,17Z)); Water